One subsystem of iCN718 strain model 470.1575, a genome-scale metabolic model of Acinetobacter baumannii strain 470.1575: 11 reactions and 12 genes.

1. HCO3 equilibration reaction, EC 4.2.1.1
   CO2 + H2O → H+ + Bicarbonate  (cytosol)
   Genes: ABAYE0262 or ABAYE2809

2. Nitrate reductase (Menaquinol-8)
   2 H+ [cytosol] + Menaquinol 8 [cytosol] + Nitrate [cytosol] → H2O [cytosol] + 2 H+ [extracellular space] + Menaquinone 8 [cytosol] + Nitrite [cytosol]
   Genes: ABAYE1546

3. Nitrite Reductase (NADH), EC 1.7.1.15, 1.7.1.4
   5 H+ + 3 Nicotinamide adenine dinucleotide - reduced + Nitrite → 2 H2O + 3 Nicotinamide adenine dinucleotide + Ammonium  (cytosol)
   Genes: ABAYE1544

4. Nitrite Reductase (NADPH), EC 1.7.1.4
   5 H+ + 3 Nicotinamide adenine dinucleotide phosphate - reduced + Nitrite → 2 H2O + 3 Nicotinamide adenine dinucleotide phosphate + Ammonium  (cytosol)
   Genes: ABAYE1544

5. 2-nitropropane dioxygenase, EC 1.13.11.32, 1.13.12.16
   2 2-Nitropropane + O2 ⇌ 2 Acetone + 2 H+ + 2 Nitrite  (cytosol)
   Genes: ABAYE0966

6. L-aspartase, EC 4.3.1.1
   L-Aspartate ⇌ Fumarate + Ammonium  (cytosol)
   Genes: aspA

7. D-Amino acid dehydrogenase, EC 1.4.99.1
   D-Alanine + Flavin adenine dinucleotide oxidized + H2O ⇌ Flavin adenine dinucleotide reduced + Ammonium + Pyruvate  (cytosol)
   Genes: ABAYE1567 or ABAYE3774

8. Glutamate synthase (NADPH), EC 1.4.1.13
   2-Oxoglutarate + L-Glutamine + H+ + Nicotinamide adenine dinucleotide phosphate - reduced ⇌ 2 L-Glutamate + Nicotinamide adenine dinucleotide phosphate  (cytosol)
   Genes: ABAYE0298 and ABAYE0299

9. Glutamate synthase  NADH2, EC 1.4.1.14
   2-Oxoglutarate + L-Glutamine + H+ + Nicotinamide adenine dinucleotide - reduced ⇌ 2 L-Glutamate + Nicotinamide adenine dinucleotide  (cytosol)
   Genes: ABAYE0298 and ABAYE0299

10. Glutamate dehydrogenase (NAD), EC 1.4.1.2, 1.4.1.3, 1.4.1.4
   L-Glutamate + H2O + Nicotinamide adenine dinucleotide ⇌ 2-Oxoglutarate + 2 H+ + Nicotinamide adenine dinucleotide - reduced + Ammonia  (cytosol)
   Genes: ABAYE0351 or ABAYE2764

11. Glutamate dehydrogenase (NADP), EC 1.4.1.13, 1.4.1.3, 1.4.1.4
   L-Glutamate + H2O + Nicotinamide adenine dinucleotide phosphate ⇌ 2-Oxoglutarate + H+ + Nicotinamide adenine dinucleotide phosphate - reduced + Ammonium  (cytosol)
   Genes: ABAYE0351 or ABAYE2764

Genes: ABAYE0262, ABAYE2809, ABAYE1546, ABAYE1544, aspA, ABAYE0966, ABAYE0298, ABAYE0299, ABAYE0351, ABAYE2764, ABAYE1567, ABAYE3774

Subsystem: Nitrogen metabolism